One subsystem of 164 (SBRG/bigg_models), a genome-scale metabolic model of an organism or community that the file does not name: 7 reactions and 8 genes.

- Isocitrate -> Succinate + Glyoxylate in the cytosol. Isocitrate lyase (EC 4.1.3.1), encoded by SFxv_4451.
- Acetyl-CoA + H2O + Glyoxylate -> H+ + L-Malate + CoA in the cytosol. Malate synthase (EC 2.3.3.9), encoded by SFxv_3309.
- NADP+ + L-Malate -> NADPH + CO2 + Pyruvate in the cytosol. Malic enzyme (NADP) (EC 1.1.1.40), encoded by SFxv_2759.
- Diphosphate + H2O -> H+ + 2 Phosphate in the cytosol. Inorganic diphosphatase (EC 3.6.1.1), encoded by SFxv_3035 or SFxv_4649 or SFxv_2800.
- H2O + Inorganic triphosphate -> H+ + Diphosphate + Phosphate in the cytosol. Inorganic triphosphatase (EC 3.6.1.25), encoded by SFxv_2800 or SFxv_3035.
- Phosphoenolpyruvate + CO2 + H2O -> H+ + Phosphate + Oxaloacetate in the cytosol. Phosphoenolpyruvate carboxylase (EC 4.1.1.31), encoded by SFxv_4396.
- ATP + Oxaloacetate -> Phosphoenolpyruvate + ADP + CO2 in the cytosol. Phosphoenolpyruvate carboxykinase (EC 4.1.1.49), encoded by SFxv_3735.

Genes: SFxv_4451, SFxv_3309, SFxv_2759, SFxv_3035, SFxv_4649, SFxv_2800, SFxv_4396, SFxv_3735

Subsystem: Anaplerotic Reactions